Butanoate metabolism in Mycobacterium tuberculosis (strain F11)
Subsystem of Path2Models BMID000000140933, a genome-scale metabolic model of Mycobacterium tuberculosis (strain F11). It holds 23 reactions and 82 genes.
The model assigns no subsystems; reactions are grouped by the KEGG pathway of their KEGG reaction, so a group may be only a fragment of its pathway. Arrows are two-way because the pipeline did not curate directions.

- H2O + crotonoyl-CoA(4-) <=> (S)-3-hydroxybutanoyl-CoA(4-) in the intracellular. (S)-3-Hydroxybutanoyl-CoA hydro-lyase (EC 4.2.1.-, 4.2.1.116, 4.2.1.17, 4.2.1.55), encoded by TBFG_10224 or TBFG_10462 or TBFG_10643 or TBFG_10687 or TBFG_10689 or TBFG_10877 or TBFG_10923 or TBFG_10989 or TBFG_11088 or TBFG_11089 or TBFG_11164 or TBFG_11165 or TBFG_11500 or TBFG_11964 or TBFG_12507 or TBFG_12694 or TBFG_12846 or TBFG_13055 or TBFG_13409 or TBFG_13410 or TBFG_13549 or TBFG_13583 or TBFG_13808 or MetaCyc_GH7I_1176_MONOMER or MetaCyc_GH7I_3441_MONOMER or MetaCyc_GH7I_3442_MONOMER.
- H(+) + NADH(2-) + acetoacetyl-CoA(4-) <=> (S)-3-hydroxybutanoyl-CoA(4-) + NAD(+) in the intracellular. (S)-3-Hydroxybutanoyl-CoA:NAD+ oxidoreductase (EC 1.1.1.157, 1.1.1.211, 1.1.1.35), encoded by TBFG_10877 or TBFG_10475 or TBFG_11730.
- (R)-3-hydroxybutanoyl-CoA(4-) <=> (S)-3-hydroxybutanoyl-CoA(4-) in the intracellular. (S)-3-Hydroxybutanoyl-CoA 3-epimerase (EC 5.1.2.3), encoded by TBFG_10877.
- H(+) + acetoacetyl-CoA(4-) + NADPH <=> (S)-3-hydroxybutanoyl-CoA(4-) + NADP(+) in the intracellular. (S)-3-Hydroxybutanoyl-CoA:NADP+ oxidoreductase (EC 1.1.1.157, 1.1.1.35), encoded by TBFG_10475 or TBFG_11730 or TBFG_10877.
- 2 H(+) + succinate(2-) + NADPH <=> 4-oxobutanoate + H2O + NADP(+) in the intracellular. Succinate-semialdehyde:NADP+ oxidoreductase (EC 1.2.1.16, 1.2.1.79), encoded by TBFG_10236 or TBFG_11748 or MetaCyc_GH7I_239_MONOMER or MetaCyc_GH7I_1771_MONOMER.
- H(+) + butanal + NADPH <=> butan-1-ol + NADP(+) in the intracellular. R03545 (EC 1.1.1.-), no gene assigned.
- H(+) + NADH(2-) + butanal <=> butan-1-ol + NAD(+) in the intracellular. R03544 (EC 1.1.1.-), no gene assigned.
- 2 H(+) + NADH(2-) + succinate(2-) <=> 4-oxobutanoate + H2O + NAD(+) in the intracellular. Succinate-semialdehyde:NAD+ oxidoreductase (EC 1.2.1.16, 1.2.1.24), encoded by TBFG_10236 or TBFG_11748.
- H(+) + NADH(2-) + butanoyl-CoA <=> butanal + CoA + NAD(+) in the intracellular. butanal:NAD+ oxidoreductase (CoA-acylating) (EC 1.2.1.10, 1.2.1.57), encoded by TBFG_13568.
- H(+) + butanoyl-CoA + NADPH <=> butanal + CoA + NADP(+) in the intracellular. butanal:NADP+ oxidoreductase (CoA-acylating) (EC 1.2.1.10, 1.2.1.57), no gene assigned.
- H(+) + NADH(2-) + crotonoyl-CoA(4-) <=> butanoyl-CoA + NAD(+) in the intracellular. Butanoyl-CoA:(acceptor) 2,3-oxidoreductase (EC 1.3.1.44, 1.3.8.1, 1.3.99.2), encoded by TBFG_10132 or TBFG_10155 or TBFG_10233 or TBFG_10993 or TBFG_13161.
- H(+) + crotonoyl-CoA(4-) + FADH2 <=> H(+) + butanoyl-CoA + FAD in the intracellular. Butanoyl-CoA:oxygen 2-oxidoreductase (EC 1.3.3.6, 1.3.8.1, 1.3.8.7, 1.3.99.-, 1.3.99.2, 1.3.99.3), encoded by TBFG_10132 or TBFG_10155 or TBFG_10233 or TBFG_10993 or TBFG_13161.
- acetyl-CoA(4-) + butyrate <=> butanoyl-CoA + acetate in the intracellular. Butanoyl-CoA:acetate CoA-transferase (EC 2.8.3.8), encoded by MetaCyc_GH7I_2548_MONOMER.
- 4-oxobutanoate + L-glutamate <=> 4-aminobutanoate + 2-oxoglutarate in the intracellular. 4-aminobutanoate:2-oxoglutarate aminotransferase (EC 2.6.1.19), encoded by TBFG_12609 or MetaCyc_GH7I_2634_MONOMER.
- H(+) + L-glutamate <=> CO(2) + 4-aminobutanoate in the intracellular. L-glutamate 1-carboxy-lyase (4-aminobutanoate-forming) (EC 4.1.1.15, 4.1.1.19), encoded by TBFG_13469 or MetaCyc_GH7I_3501_MONOMER.
- 4-oxobutanoate + L-alanine zwitterion <=> 4-aminobutanoate + pyruvate in the intracellular. 4-aminobutyrate transaminase (pyruvate dependent) (EC 2.6.1.-, 2.6.1.96), encoded by TBFG_12609.
- H(+) + 2 pyruvate <=> CO(2) + 2-acetyllactate in the intracellular. pyruvate:pyruvate acetaldehydetransferase (decarboxylating) (EC 2.2.1.6, 4.1.3.18), encoded by TBFG_11850 or TBFG_13017 or TBFG_13018 or TBFG_13507 or TBFG_13543 or MetaCyc_GH7I_3539_MONOMER or MetaCyc_GH7I_3048_MONOMER or MetaCyc_GH7I_3049_MONOMER.
- H(+) + CO(2) + reduced ferredoxin + acetyl-CoA(4-) <=> CoA + oxidized ferredoxin + pyruvate in the intracellular. pyruvate:ferredoxin 2-oxidoreductase (CoA-acetylating) (EC 1.2.7.-, 1.2.7.1), encoded by TBFG_10469 or TBFG_10810 or TBFG_10860 or TBFG_12270 or TBFG_12517 or TBFG_12518 or TBFG_12519 or TBFG_13332.
- CoA + pyruvate <=> acetyl-CoA(4-) + formate in the intracellular. Acetyl-CoA:formate C-acetyltransferase (EC 1.97.1.4, 2.3.1.54), encoded by TBFG_10469 or TBFG_10810 or TBFG_10860 or TBFG_12270 or TBFG_12517 or TBFG_12518 or TBFG_12519 or TBFG_13332.
- CoA + acetoacetyl-CoA(4-) <=> 2 acetyl-CoA(4-) in the intracellular. Acetyl-CoA:acetyl-CoA C-acetyltransferase (EC 2.3.1.16, 2.3.1.9), encoded by TBFG_10246 or TBFG_10876 or TBFG_10932 or TBFG_11092 or TBFG_11158 or TBFG_11355 or TBFG_11895 or TBFG_13556 or TBFG_13579 or TBFG_13589.
- acetoacetate + succinyl-CoA(5-) <=> acetoacetyl-CoA(4-) + succinate(2-) in the intracellular. succinyl-CoA:acetoacetate CoA-transferase (EC 2.8.3.5), encoded by TBFG_12525 or TBFG_12526.
- succinate(2-) + Ubiquinone <=> Ubiquinol + fumarate(2-) in the intracellular. Succinate:ubiquinone oxidoreductase (EC 1.3.5.1), encoded by TBFG_10250 or TBFG_10251 or TBFG_11584 or TBFG_11585 or TBFG_11586 or TBFG_11587 or TBFG_13347 or TBFG_13348 or TBFG_13349 or TBFG_13350.
- H2O + crotonoyl-CoA(4-) <=> (R)-3-hydroxybutanoyl-CoA(4-) in the intracellular. (3R)-3-Hydroxybutanoyl-CoA hydro-lyase (EC 1.1.1.36, 4.2.1.55), encoded by MetaCyc_GH7I_1105_MONOMER.

Genes: TBFG_10877, TBFG_10475, TBFG_11730, TBFG_10224, TBFG_10462, TBFG_10643, TBFG_10687, TBFG_10689, TBFG_10923, TBFG_10989, TBFG_11088, TBFG_11089, TBFG_11164, TBFG_11165, TBFG_11500, TBFG_11964, TBFG_12507, TBFG_12694, TBFG_12846, TBFG_13055, TBFG_13409, TBFG_13410, TBFG_13549, TBFG_13583, TBFG_13808, MetaCyc_GH7I_1176_MONOMER, MetaCyc_GH7I_3441_MONOMER, MetaCyc_GH7I_3442_MONOMER, TBFG_10132, TBFG_10155, TBFG_10233, TBFG_10993, TBFG_13161, TBFG_10246, TBFG_10876, TBFG_10932, TBFG_11092, TBFG_11158, TBFG_11355, TBFG_11895, TBFG_13556, TBFG_13579, TBFG_13589, TBFG_12525, TBFG_12526, TBFG_10236, TBFG_11748, MetaCyc_GH7I_239_MONOMER, MetaCyc_GH7I_1771_MONOMER, TBFG_12609, MetaCyc_GH7I_2634_MONOMER, TBFG_13469, MetaCyc_GH7I_3501_MONOMER, TBFG_11850, TBFG_13017, TBFG_13018, TBFG_13507, TBFG_13543, MetaCyc_GH7I_3539_MONOMER, MetaCyc_GH7I_3048_MONOMER, MetaCyc_GH7I_3049_MONOMER, TBFG_13568, TBFG_10469, TBFG_10810, TBFG_10860, TBFG_12270, TBFG_12517, TBFG_12518, TBFG_12519, TBFG_13332, TBFG_10250, TBFG_10251, TBFG_11584, TBFG_11585, TBFG_11586, TBFG_11587, TBFG_13347, TBFG_13348, TBFG_13349, TBFG_13350, MetaCyc_GH7I_2548_MONOMER, MetaCyc_GH7I_1105_MONOMER